# Cardiolipin Biosynthesis CL(i-13:0/i-18:0/19:0/i-22:0) (SMP0523234)

Organism: Mus musculus
Category: Metabolite Pathway / Metabolic

## Reactions among these elements
1. Dihydroxyacetone phosphate + NADH => Glycerol 3-phosphate + NAD; catalyst: Glycerol-3-phosphate dehydrogenase [NAD(+)], cytoplasmic (Gpd1)
2. Isotridecanoyl-CoA + Glycerol 3-phosphate => Coenzyme A + LysoPA(i-13:0/0:0); catalyst: Glycerol-3-phosphate acyltransferase
3. LysoPA(i-13:0/0:0) + Isooctadecanoyl-CoA => PA(i-13:0/i-18:0) + Coenzyme A; catalyst: 1-Acyl-sn-glycerol-3-phosphate acyltransferase epsilon
4. Cytidine triphosphate + PA(i-13:0/i-18:0) => Pyrophosphate + CDP-DG(i-13:0/i-18:0); catalyst: Phosphatidate cytidylyltransferase 2
5. CDP-DG(i-13:0/i-18:0) + Glycerol 3-phosphate => PGP(i-13:0/i-18:0) + Cytidine monophosphate; catalyst: CDP-diacylglycerol--glycerol-3-phosphate 3-phosphatidyltransferase, mitochondrial

## Proteins
Glycerol-3-phosphate dehydrogenase [NAD(+)], cytoplasmic (Gpd1, P13707); Glycerol-3-phosphate dehydrogenase [NAD(+)], cytoplasmic (Gpd1, Q5DTS5); 1-Acyl-sn-glycerol-3-phosphate acyltransferase epsilon (Agpat5, Q9D1E8); 1-acyl-sn-glycerol-3-phosphate acyltransferase epsilon (Agpat5, Q8CGN6); Phosphatidate cytidylyltransferase 2 (Cds2, Q99L43); Phosphatidate cytidylyltransferase 2 (Cds2, Q6NSU1); CDP-diacylglycerol--glycerol-3-phosphate 3-phosphatidyltransferase, mitochondrial (Pgs1, Q8BHF7); CDP-diacylglycerol--glycerol-3-phosphate 3-phosphatidyltransferase, mitochondrial (Pgs1, Q8R4R7); Phosphatidylglycerophosphatase and protein-tyrosine phosphatase 1 (Ptpmt1, Q66GT5); Phosphatidylglycerophosphatase and protein-tyrosine phosphatase 1 (Ptpmt1, Q9D622); Glycerol-3-phosphate acyltransferase; Cardiolipin synthase

## Genes in the diagram
Gpam, Crls1

## Metabolites
CDP-DG(i-13:0/i-18:0); Coenzyme A; Cytidine monophosphate; Cytidine triphosphate; Dihydroxyacetone phosphate; Glycerol 3-phosphate; Hydrogen Ion; Isooctadecanoyl-CoA; Isotridecanoyl-CoA; LysoPA(i-13:0/0:0); NAD; NADH; PA(i-13:0/i-18:0); PG(16:0/16:0); PGP(i-13:0/i-18:0); Phosphate; Pyrophosphate; Water

## Summary
Cardiolipin (CL) is an important component of the inner mitochondrial membrane where it constitutes about 20% of the total lipid composition. It is essential for the optimal function of numerous enzymes that are involved in mitochondrial energy metabolism (Wikipedia). Cardiolipin biosynthesis occurs mainly in the mitochondria, but there also exists an alternative synthesis route for CDP-diacylglycerol that takes place in the endoplasmic reticulum. This second route may supplement this pathway. All membrane-localized enzymes are coloured dark green in the image. First, dihydroxyacetone phosphate (or glycerone phosphate) from glycolysis is used by the cytosolic enzyme glycerol-3-phosphate dehydrogenase [NAD(+)] to synthesize sn-glycerol 3-phosphate. Second, the mitochondrial outer membrane enzyme glycerol-3-phosphate acyltransferase esterifies an acyl-group to the sn-1 position of sn-glycerol 3-phosphate to form 1-acyl-sn-glycerol 3-phosphate (lysophosphatidic acid or LPA). Third, the enzyme 1-acyl-sn-glycerol-3-phosphate acyltransferase converts LPA into phosphatidic acid (PA or 1,2-diacyl-sn-glycerol 3-phosphate) by esterifying an acyl-group to the sn-2 position of the glycerol backbone. PA is then transferred to the inner mitochondrial membrane to continue cardiolipin synthesis. Fourth, magnesium-dependent phosphatidate cytidylyltransferase catalyzes the conversion of PA into CDP-diacylglycerol. Fifth, CDP-diacylglycerol--glycerol-3-phosphate 3-phosphatidyltransferase synthesizes phosphatidylglycerophosphate (PGP). Sixth, phosphatidylglycerophosphatase and protein-tyrosine phosphatase dephosphorylates PGP to form phosphatidylglycerol (PG). Last, cardiolipin synthase catalyzes the synthesis of cardiolipin by transferring a phosphatidyl group from a second CDP-diacylglycerol to PG. It requires a divalent metal cation cofactor.

## References
PMID 3027100, PMID 3755721, PMID 3015943, PMID 1721057, PMID 16682971, PMID 16141072